One subsystem of Path2Models BMID000000141084, a genome-scale metabolic model of Stackebrandtia nassauensis (strain DSM 44728 / NRRL B-16338 / NBRC 102104 / LLR-40K-21): 1 reaction and 3 genes.
The model assigns no subsystems; reactions are grouped by the KEGG pathway of their KEGG reaction, so a group may be only a fragment of its pathway. Arrows are two-way because the pipeline did not curate directions.

1. sedoheptulose-7-phosphate:D-glyceraldehyde-3-phosphate glycolaldehydetransferase, EC 2.2.1.-, 2.2.1.1
   sedoheptulose 7-phosphate(2-) + 1-deoxy-1-imino-D-erythrose 4-phosphate <=> 3-amino-3-deoxy-D-fructose 6-phosphate + D-ribose 5-phosphate  (intracellular)
   Genes: Snas_2422 or Snas_6361 or Snas_6362
   KEGG R06590

Subsystem: Biosynthesis of ansamycins